ROS detoxification in Escherichia coli O104 H4 str 11 02030
Subsystem of AGORA2 Escherichia coli O104 H4 str 11 02030, a genome-scale metabolic model of Escherichia coli O104 H4 str 11 02030, version 2.01. It holds 3 reactions and 9 genes.

1. Superoxide Dismutase, EC 1.15.1.1
   2 H+ + 2 superoxide → Hydrogen peroxide + O2  (cytosol)
   Genes: BAE56_RS13255 or (BAE56_RS26055 or WP_000007283.1) or BAE56_RS26005 or WP_001297064.1 or WP_001296937.1

2. hydrogen peroxide reductase (thioredoxin), EC 1.11.1.7
   Hydrogen peroxide + Reduced thioredoxin → 2 H2O + Oxidized thioredoxin  (cytosol)
   Genes: BAE56_RS11605

3. Hydrogen-Peroxide:Hydrogen-Peroxide Oxidoreductase Ec:1.11.1.6
   2 Hydrogen peroxide → 2 H2O + O2  (cytosol)
   Genes: (BAE56_RS13465 or BAE56_RS26735) or (BAE56_RS13465 or BAE56_RS26735)